One subsystem of Bl_obeum_A2162 (cumbof/muODE), a genome-scale metabolic model of an organism or community that the file does not name: 5 reactions and 1 gene.

1. alpha-D-Glucose 1-phosphate 1,6-phosphomutase, EC 5.4.2.2
   Glucose-1-phosphate <-> D-glucose-6-phosphate  (cytosol)
   Genes: NZ_DS483518_1_244

2. D-Ribose 1,5-phosphomutase, EC 5.4.2.2
   Ribose 1-phosphate <-> ribose-5-phosphate  (cytosol)
   Genes: NZ_DS483518_1_244

3. alpha-D-Hexose 1-phosphate 1,6-phosphomutase, EC 5.4.2.2
   alpha-D-Hexose 1-phosphate <-> alpha-D-Hexose 6-phosphate  (cytosol)
   Genes: NZ_DS483518_1_244

4. alpha-D-glucose 1,6-phosphomutase, EC 5.4.2.2
   Glucose-1-phosphate <-> beta-D-Glucose 6-phosphate  (cytosol)
   Genes: NZ_DS483518_1_244

5. D-Ribose 1,5-phosphomutase, EC 5.4.2.2
   Ribose 1-phosphate <-> alpha-D-Ribose 5-phosphate  (cytosol)
   Genes: NZ_DS483518_1_244

Subsystem: glycogen biosynthesis III (from alpha-maltose 1-phosphate)